JB_bin_2_pep (JianfengLiu1/Biohydrogen_GEMs_iMeta): Intracellular demand
Organism: an organism or community that the file does not name
1 reaction.
The model file names no subsystems; reactions are grouped by the subsystem or pathway that their identifiers have in BiGG, VMH, KEGG or MetaCyc, so a group may be only a fragment of its pathway.

Boundary reactions, cytosol, leaves the system: 4-Hydroxy-benzyl alcohol.